blankName (QuantitativeBiology/ai-hackathon-humangem): Glutathione metabolism
Organism: Homo sapiens
17 reactions and 32 genes.

- formylglutathione + H+ + NADH ⇌ hydroxymethylglutathione + NAD+ in the cytosol. S-(hydroxymethyl)glutathione dehydrogenase (EC 1.1.1.284), encoded by ADH5. PMID 18288723.
- formylglutathione + H2O → formate + GSH + H+ in the cytosol. S-Formylglutathione hydrolase (EC 3.1.2.12), encoded by ESD. PMID 18288723.
- 2 GSH + H2O2 → GSSG + 2 H2O in the cytosol. glutathione:hydrogen-peroxide oxidoreductase (EC 1.11.1.9, 1.11.1.15), encoded by GPX7 or PRDX1 or PRDX6 or PRDX5 or GPX8 or PRDX3 or GPX4 or PRDX2 or GPX2 or GPX6 or GPX3 or GPX5 or GPX1. PMID 12427732, 2229017, 25178, 28781, 4209402, 6882790, 7437054.
- GSSG + H+ + NADH → 2 GSH + NAD+ in the cytosol. glutathione:NAD+ oxidoreductase (EC 1.8.1.7), encoded by GSR. PMID 10781871, 12821209, 237878, 31912, 4380255, 8981046, 9621574.
- GSH + H2O → cys-gly + glutamate in the cytosol. glutathione gamma-glutamylaminopeptidase (EC 2.3.2.2, 3.4.11.4), encoded by GGT5 or GGT1 or GGTLC2 or GGT7 or GGT6 or GGTLC3. PMID 1968061, 3511062.
- cys-gly + H2O → cysteine + glycine in the cytosol. L-cysteinylglycine dipeptidase (EC 3.4.11.1, 3.4.11.2), encoded by LAP3 or NPEPPS or ANPEP. PMID 16189153, 9751082.
- ATP + cysteine + glutamate → ADP + gamma-glutamyl-cysteine + H+ + Pi in the cytosol. L-glutamate:L-cysteine gamma-ligase (ADP-forming) (EC 6.3.2.2), encoded by GCLC and GCLM. PMID 10218110, 10978506.
- ATP + gamma-glutamyl-cysteine + glycine → ADP + GSH + H+ + Pi in the cytosol. gamma-L-glutamyl-L-cysteine:glycine ligase (ADP-forming) (EC 6.3.2.3), encoded by GSS. PMID 10978506, 11080313, 2888673.
- alanine [cytosol] + GSH [cytosol] → (5-L-glutamyl)-L-amino acid [extracellular] + cys-gly [extracellular]. MAR08769 (EC 2.3.2.2), encoded by GGT5 or GGT1 or GGTLC2 or GGT7 or GGTLC1 or GGT6.
- (5-L-glutamyl)-L-amino acid [extracellular] → 5-oxoproline [cytosol] + alanine [cytosol]. MAR08770 (EC 2.3.2.4), encoded by GGCT or GGACT.
- 5-oxoproline + ATP + 2 H2O → ADP + glutamate + H+ + Pi in the cytosol. 5-oxo-L-proline amidohydrolase (ATP-hydrolysing) (EC 3.5.2.9), encoded by OPLAH. PMID 10078874, 9516961.
- cys-gly + H2O → cysteine + glycine in the extracellular. L-cysteinylglycine dipeptidase (EC 3.4.11.1, 3.4.11.2), encoded by LAP3 or NPEPPS or ANPEP. PMID 16189153, 9751082.
- gamma-glutamyl-cysteine → 5-oxoproline + cysteine in the cytosol. gamma-L-glutamyl-L-cysteine gamma-glutamyl cyclotransferase (5-oxoproline-forming) (EC 2.3.2.4), encoded by GGCT or GGACT. PMID 6137189.
- 2 GSH + H2O2 → GSSG + 2 H2O in the extracellular. glutathione:hydrogen-peroxide oxidoreductase (EC 1.11.1.9, 1.11.1.15), encoded by GPX7 or PRDX1 or PRDX6 or PRDX5 or GPX8 or PRDX3 or GPX4 or PRDX2 or GPX2 or GPX6 or GPX3 or GPX5 or GPX1. PMID 12427732, 2229017, 25178, 28781, 4209402, 6882790, 7437054.
- GSH + H2O → cys-gly + glutamate in the extracellular. glutathione gamma-glutamylaminopeptidase (EC 2.3.2.2, 3.4.11.4), encoded by GGT5 or GGT1 or GGTLC2 or GGT7 or GGT6 or GGTLC3. PMID 1968061, 3511062.
- GSSG + H+ + NADH → 2 GSH + NAD+ in the mitochondria. glutathione:NAD+ oxidoreductase (EC 1.8.1.7), encoded by GSR. PMID 10781871, 12821209, 237878, 31912, 4380255, 8981046, 9621574.
- 2 GSH + H2O2 → GSSG + 2 H2O in the mitochondria. glutathione:hydrogen-peroxide oxidoreductase (EC 1.11.1.9, 1.11.1.15), encoded by GPX7 or PRDX1 or PRDX6 or PRDX5 or GPX8 or PRDX3 or GPX4 or PRDX2 or GPX2 or GPX6 or GPX3 or GPX5 or GPX1. PMID 12427732, 2229017, 25178, 28781, 4209402, 6882790, 7437054.